Pathway: Tryptophan metabolism - Methanosarcina sp. MTP4
KEGG pathway metm00380
Organism: Methanosarcina sp. MTP4 (Prokaryotes > Archaea > Methanobacteriota > Methanosarcina)
The steps and any description are KEGG's general ones. This genome's genes are matched to them by orthology.
Class: Metabolism > Amino acid metabolism

Reactions
  3-Hydroxyanthranilate => Cinnavalininate. 2 3-Hydroxyanthranilate + 4 Oxygen <=> Cinnavalininate + 2 Superoxide + 2 Hydrogen peroxide + 2 H+ (R02670, EC 1.11.1.21). Catalysed by catalase-peroxidase: MSMTP_1634.
  Acetoacetyl-CoA => Acetyl-CoA. 2 Acetyl-CoA <=> CoA + Acetoacetyl-CoA (R00238, EC 2.3.1.9). Catalysed by acetyl-CoA C-acetyltransferase: MSMTP_0480.
